Lactobacillus reuteri strain KLR1002 (Tjmoutinho/Lactobacillus): Limonene and pinene degradation
Organism: Limosilactobacillus reuteri
3 reactions and 2 genes.
The model file names no subsystems; reactions are grouped by the subsystem or pathway that their identifiers have in BiGG, VMH, KEGG or MetaCyc, so a group may be only a fragment of its pathway.

1. trans-2-Methyl-5-isopropylhexa-2,5-dienal dehydrogenase, EC 1.2.1.-
   H2O + NAD + trans-2-Methyl-5-isopropylhexa-2,5-dienal <-> NADH + 2 H+ + trans-2-Methyl-5-isopropylhexa-2,5-dienoic acid  (cytosol)
   Genes: 1598_._294_._peg_._2069

2. cis-2-Methyl-5-isopropylhexa-2,5-dienal dehydrogenase, EC 1.2.1.-
   H2O + NAD + cis-2-Methyl-5-isopropylhexa-2,5-dienal <-> NADH + 2 H+ + cis-2-Methyl-5-isopropylhexa-2,5-dienoic acid  (cytosol)
   Genes: 1598_._294_._peg_._2069

3. rxn04238, EC 3.7.1.-
   H2O + 4-Isopropenyl-2-oxy-cyclohexanecarboxyl-CoA <-> H+ + 3-Isopropenylpimelyl-CoA  (cytosol)
   Genes: 1598_._294_._peg_._418

Genes: 1598_._294_._peg_._2069, 1598_._294_._peg_._418